Path2Models BMID000000142412: Reactions with no subsystem
Organism: Singulisphaera acidiphila (strain ATCC BAA-1392 / DSM 18658 / VKM B-2454 / MOB10)
15 reactions and 31 genes.

reaction | equation | compartment | EC | gene rule | PMID
MNXR56677_i: succinate:acceptor oxidoreductase | AH2 + fumarate(2-) <-> succinate(2-) + an oxidized electron acceptor | intracellular | 1.3.99.1 | Sinac_6652 or Sinac_6653 or Sinac_6654 | -
MNXR15807_i: O3-acetyl-L-serine:thiosulfate 2-amino-2-carboxyethyltransferase (reducing, L-cysteine-forming) | H(+) + thioredoxin + trioxidosulfanidosulfate(1-) + O-acetyl-L-serine zwitterion <-> thioredoxin disulfide + acetate + L-cysteine zwitterion + HSO(3)(-) | intracellular | 2.5.1.47, 2.5.1.49, 4.2.99.8 | Sinac_2318 or Sinac_2591 | -
MNXR1171_i: citrate oxaloacetate-lyase (forming acetate from the pro-S carboxymethyl group of citrate) | citrate <-> acetate + oxaloacetate | intracellular | 4.1.3.6 | Sinac_2388 or Sinac_5364 | -
MNXR56370_i: 2-Acetolactate pyruvate-lyase (carboxylating) | pyruvate + 2-Hydroxyethyl-ThPP <-> H(+) + 2-acetyllactate + Thiamine diphosphate | intracellular | 2.2.1.6 | Sinac_1578 or Sinac_2269 or Sinac_3931 or Sinac_4979 or Sinac_6396 | -
MNXR30608_i: citrate hydroxymutase | isocitrate(3-) <-> citrate | intracellular | 4.2.1.3 | Sinac_6551 | -
MNXR4132_i: pyruvate:NAD+ 2-oxidoreductase (CoA-acetylating) | CoA + pyruvate + NAD(+) <-> NADH(2-) + CO(2) + acetyl-CoA(4-) | intracellular | 1.2.1.-, 1.2.1.51, 1.2.4.1, 1.8.1.4, 2.3.1.12 | Sinac_6538 or Sinac_6547 or Sinac_6548 or Sinac_6549 or Sinac_6550 | -
MNXR48676_i: Acetyl-CoA:carbon-dioxide ligase (ADP-forming) | acetyl-CoA(4-) + Carboxybiotin-carboxyl-carrier protein <-> malonyl-CoA(5-) + Holo-[carboxylase] | intracellular | 6.4.1.2 | Sinac_1509 or Sinac_3208 or Sinac_3770 or Sinac_3771 | -
MNXR48675_i: biotin-carboxyl-carrier-protein:carbon-dioxide ligase (ADP-forming) | ATP + bicarbonate + Holo-[carboxylase] <-> Carboxybiotin-carboxyl-carrier protein + ADP + phosphate | intracellular | 6.3.4.14 | Sinac_3771 or Sinac_1509 or Sinac_3208 or Sinac_3770 | -
MNXR595_i: 2-Oxoglutarate dehydrogenase complex | CoA + 2-oxoglutarate + NAD(+) <-> NADH(2-) + CO(2) + succinyl-CoA(5-) | intracellular | 1.2.1.52, 1.2.4.2, 1.8.1.4, 2.3.1.61 | Sinac_5038 or Sinac_5039 or Sinac_6536 or Sinac_6537 or Sinac_6538 or Sinac_6547 | -
MNXR48458_i: 2-oxoglutarate:[dihydrolipoyllysine-residue succinyltransferase]-lipoyllysine 2-oxidoreductase (decarboxylating, acceptor-succinylating) | 2 H(+) + 2-oxoglutarate + Enzyme N6-(lipoyl)lysine <-> CO(2) + [Dihydrolipoyllysine-residue succinyltransferase] S-succinyldihydrolipoyllysine | intracellular | 1.2.4.2 | Sinac_5038 or Sinac_5039 or Sinac_6536 or Sinac_6537 or Sinac_6538 or Sinac_6547 | -
MNXR5662_i: RXN-13158.c | NAD(+) + (2R,3S)-3-isopropylmalate(2-) <-> NADH(2-) + CO(2) + 4-methyl-2-oxopentanoate | intracellular | 1.1.1.85 | Sinac_1400 or Sinac_6684 | -
MNXR6217_i: 3-isopropylmalate dehydratase | (2S)-2-isopropylmalate(2-) <-> (2R,3S)-3-isopropylmalate(2-) | intracellular | 4.2.1.33 | Sinac_3733 or Sinac_3732 | -
BIOMASS_REACTION | glycine + L-tyrosine zwitterion + L-aspartate(1-) + L-lysinium(1+) + L-threonine zwitterion + L-isoleucine zwitterion + L-leucine zwitterion + L-valine zwitterion + L-argininium(1+) + L-asparagine zwitterion + glutamate(1-) + L-glutamine zwitterion + L-proline + L-histidine zwitterion + L-alanine zwitterion + L-serine + L-cysteine zwitterion + L-methionine zwitterion + L-phenylalanine + L-tryptophan zwitterion + AMP + GMP(3-) + CMP + UMP(2-) + dAMP + dGMP(2-) + dCMP(2-) + dTMP + glycogen + ATP -> ADP + phosphate + biomass | biomass | - | - | -
MNXR17319_i: R07465 | 2-iminoacetate + C15815 + L-tyrosine zwitterion <-> 4-methyl-5-(2-phosphonatooxyethyl)thiazole(2-) | intracellular | - | Sinac_5252 | -
MNXR17318_i: R07464 | 4-methyl-5-(2-phosphonatooxyethyl)thiazole(2-) <-> C15815 + 1-deoxy-D-xylulose 5-phosphate(2-) + L-tyrosine zwitterion | intracellular | - | Sinac_5252 | -

Genes: Sinac_6652, Sinac_6653, Sinac_6654, Sinac_3771, Sinac_1509, Sinac_3208, Sinac_3770, Sinac_2318, Sinac_2591, Sinac_1578, Sinac_2269, Sinac_3931, Sinac_4979, Sinac_6396, Sinac_5252, Sinac_6551, Sinac_6538, Sinac_6547, Sinac_6548, Sinac_6549, Sinac_6550, Sinac_5038, Sinac_5039, Sinac_6536, Sinac_6537, Sinac_2388, Sinac_5364, Sinac_1400, Sinac_6684, Sinac_3733, Sinac_3732